One subsystem of Psychrobacter_sp__S18_bc14__testmultiplegenomes_RAST_fbamodel_SEED_model (TheMEMOLab/SalmonMicrobialGenomeAtlas_SMGA), a genome-scale metabolic model of Psychrobacter sp.: 7 reactions and 6 genes.
The model file names no subsystems; reactions are grouped by the subsystem or pathway that their identifiers have in BiGG, VMH, KEGG or MetaCyc, so a group may be only a fragment of its pathway.

reaction | equation | compartment | EC | gene rule | PMID
sedoheptulose 7 phosphate D glyceraldehyde 3 phosphate glyceronetransferase | Glyceraldehyde3-phosphate + Sedoheptulose7-phosphate <=> D-fructose-6-phosphate + D-Erythrose4-phosphate | cytosol_0 | 2.2.1.2 | Psychrobacter_sp._S18_bc14__testmultiplegenomes.RAST.CDS.750 | -
Sedoheptulose 7 phosphate D glyceraldehyde 3 phosphate glycolaldehyde transferase | Glyceraldehyde3-phosphate + Sedoheptulose7-phosphate <=> ribose-5-phosphate + D-Xylulose5-phosphate | cytosol_0 | 2.2.1.1 | Psychrobacter_sp._S18_bc14__testmultiplegenomes.RAST.CDS.1441 | -
D ribose 5 phosphate aldose ketose isomerase | ribose-5-phosphate <=> D-Ribulose5-phosphate | cytosol_0 | 5.3.1.6 | Psychrobacter_sp._S18_bc14__testmultiplegenomes.RAST.CDS.450 | -
D-Ribulose-5-phosphate 3-epimerase | D-Ribulose5-phosphate <=> D-Xylulose5-phosphate | cytosol_0 | 5.1.3.1 | Psychrobacter_sp._S18_bc14__testmultiplegenomes.RAST.CDS.1646 | -
ATP D ribose 5 phosphate diphosphotransferase | ATP + ribose-5-phosphate <=> AMP + H+ + PRPP | cytosol_0 | 2.7.6.1 | Psychrobacter_sp._S18_bc14__testmultiplegenomes.RAST.CDS.2635 | -
ATP:D-ribose 5-phosphotransferase | ATP + D-Ribose => ADP + H+ + ribose-5-phosphate | cytosol_0 | 2.7.1.15 | Psychrobacter_sp._S18_bc14__testmultiplegenomes.RAST.CDS.1928 | -
Deoxyribokinase | ADP + H+ + deoxyribose-5-phosphate <=> ATP + Thyminose | cytosol_0 | 2.7.1.15 | Psychrobacter_sp._S18_bc14__testmultiplegenomes.RAST.CDS.1928 | -

Subsystem: Pentose phosphate pathway